One subsystem of Path2Models BMID000000141952, a genome-scale metabolic model of Haemophilus influenzae F3047: 24 reactions and 20 genes.
The model assigns no subsystems; reactions are grouped by the KEGG pathway of their KEGG reaction, so a group may be only a fragment of its pathway. Arrows are two-way because the pipeline did not curate directions.

1. R03898, EC 4.2.1.35
   H2O + citraconate(2-) ⇌ D-erythro-3-methylmalate(2-)  (intracellular)
   Genes: HICON_04110 or HICON_04120

2. (2R,3S)-3-methylmalate:NAD+ oxidoreductase, EC 1.1.1.85, 1.1.1.n5
   NADH(2-) + CO(2) + 2-oxobutanoate ⇌ D-erythro-3-methylmalate(2-) + NAD(+)  (intracellular)
   Genes: HICON_04130

3. 3-Isopropylmalate:NAD+ oxidoreductase, EC 1.1.1.85
   H(+) + NADH(2-) + (2S)-2-isopropyl-3-oxosuccinate(2-) ⇌ NAD(+) + (2R,3S)-3-isopropylmalate(2-)  (intracellular)
   Genes: HICON_04130 or MetaCyc_GJ9O_135_MONOMER

4. 3-Isopropylmalate hydro-lyase, EC 4.2.1.33
   (2R,3S)-3-isopropylmalate(2-) ⇌ 2-isopropylmaleate(2-) + H2O  (intracellular)
   Genes: HICON_04110 or HICON_04120 or MetaCyc_GJ9O_134_MONOMER

5. 2-Isopropylmalate hydro-lyase, EC 4.2.1.33
   (2S)-2-isopropylmalate(2-) ⇌ 2-isopropylmaleate(2-) + H2O  (intracellular)
   Genes: HICON_04110 or HICON_04120 or MetaCyc_GJ9O_134_MONOMER

6. L-leucine:NAD+ oxidoreductase (deaminating), EC 1.4.1.9
   H(+) + NADH(2-) + NH4(+) + 4-methyl-2-oxopentanoate ⇌ L-leucine zwitterion + H2O + NAD(+)  (intracellular)
   Genes: HICON_01040

7. L-Leucine:2-oxoglutarate aminotransferase, EC 2.6.1.42, 2.6.1.6, 2.6.1.67
   4-methyl-2-oxopentanoate + L-glutamate ⇌ L-leucine zwitterion + 2-oxoglutarate  (intracellular)
   Genes: HICON_01040 or MetaCyc_GJ9O_1715_MONOMER

8. L-Valine:2-oxoglutarate aminotransferase, EC 2.6.1.42, 2.6.1.6
   3-methyl-2-oxobutanoate + L-glutamate ⇌ L-valine zwitterion + 2-oxoglutarate  (intracellular)
   Genes: HICON_01040 or HICON_11890 or MetaCyc_GJ9O_1715_MONOMER

9. L-Isoleucine:2-oxoglutarate aminotransferase, EC 2.6.1.42, 2.6.1.67
   2-oxoglutarate + L-isoleucine zwitterion ⇌ (S)-3-methyl-2-oxovalerate + L-glutamate  (intracellular)
   Genes: HICON_01040 or MetaCyc_GJ9O_1715_MONOMER

10. (R)-2,3-Dihydroxy-3-methylpentanoate hydro-lyase, EC 4.2.1.9
   H2O + (S)-3-methyl-2-oxovalerate ⇌ (2R,3R)-2,3-dihydroxy-3-methylpentanoate  (intracellular)
   Genes: HICON_06600 or MetaCyc_GJ9O_385_MONOMER

11. (R)-2,3-Dihydroxy-3-methylpentanoate:NADP+ oxidoreductase (isomerizing), EC 1.1.1.86
   H(+) + (R)-3-hydroxy-3-methyl-2-oxopentanoate + NADPH ⇌ (2R,3R)-2,3-dihydroxy-3-methylpentanoate + NADP(+)  (intracellular)
   Genes: HICON_08060

12. (R)-2,3-Dihydroxy-3-methylbutanoate:NADP+ oxidoreductase (isomerizing), EC 1.1.1.86
   H(+) + 3-hydroxy-3-methyl-2-oxobutanoate + NADPH ⇌ NADP(+) + 2,3-dihydroxy-3-methylbutanoate  (intracellular)
   Genes: HICON_08060

13. 2,3-Dihydroxy-3-methylbutanoate hydro-lyase, EC 4.2.1.9
   2,3-dihydroxy-3-methylbutanoate ⇌ H2O + 3-methyl-2-oxobutanoate  (intracellular)
   Genes: HICON_06600 or MetaCyc_GJ9O_385_MONOMER

14. acetyl-CoA:3-methyl-2-oxobutanoate C-acetyltransferase (thioester-hydrolysing, carboxymethyl-forming), EC 2.3.3.13, 4.1.3.12
   H2O + acetyl-CoA(4-) + 3-methyl-2-oxobutanoate ⇌ H(+) + CoA + (2S)-2-isopropylmalate(2-)  (intracellular)
   Genes: HICON_04140 or MetaCyc_GJ9O_136_MONOMER

15. L-Valine:pyruvate aminotransferase, EC 2.6.1.66
   3-methyl-2-oxobutanoate + L-alanine zwitterion ⇌ L-valine zwitterion + pyruvate  (intracellular)
   Genes: HICON_11890 or HICON_01040

16. pyruvate:2-oxobutanoate acetaldehydetransferase (decarboxylating), EC 2.2.1.6, 4.1.3.18
   H(+) + 2-oxobutanoate + pyruvate ⇌ (S)-2-hydroxy-2-ethyl-3-oxobutanoate + CO(2)  (intracellular)
   Genes: HICON_00170 or HICON_00180 or HICON_06610 or MetaCyc_GJ9O_1625_MONOMER

17. (S)-2-Aceto-2-hydroxybutanoate:NADP+ oxidoreductase (isomerizing), EC 1.1.1.86, 5.4.99.3
   (S)-2-hydroxy-2-ethyl-3-oxobutanoate ⇌ (R)-3-hydroxy-3-methyl-2-oxopentanoate  (intracellular)
   Genes: HICON_08060

18. pyruvate:pyruvate acetaldehydetransferase (decarboxylating), EC 2.2.1.6, 4.1.3.18
   H(+) + 2 pyruvate ⇌ CO(2) + 2-acetyllactate  (intracellular)
   Genes: HICON_00170 or HICON_00180 or HICON_06610 or MetaCyc_GJ9O_1624_MONOMER or MetaCyc_GJ9O_1625_MONOMER

19. 2-Acetolactate methylmutase, EC 1.1.1.86, 5.4.99.3
   3-hydroxy-3-methyl-2-oxobutanoate ⇌ 2-acetyllactate  (intracellular)
   Genes: HICON_08060

20. R01652, EC 1.1.1.85
   H(+) + (2S)-2-isopropyl-3-oxosuccinate(2-) ⇌ CO(2) + 4-methyl-2-oxopentanoate  (intracellular)
   Genes: HICON_04130

21. L-Valine:NAD+ oxidoreductase(deaminating), EC 1.4.1.23, 1.4.1.9
   H(+) + NADH(2-) + NH4(+) + 3-methyl-2-oxobutanoate ⇌ L-valine zwitterion + H2O + NAD(+)  (intracellular)
   Genes: HICON_01040 or HICON_11890

22. L-Isoleucine:NAD+ oxidoreductase(deaminating), EC 1.4.1.9
   H2O + L-isoleucine zwitterion + NAD(+) ⇌ H(+) + NADH(2-) + NH4(+) + (S)-3-methyl-2-oxovalerate  (intracellular)
   Genes: HICON_01040

23. L-threonine ammonia-lyase (2-oxobutanoate-forming), EC 4.3.1.19
   NH4(+) + 2-oxobutanoate ⇌ L-threonine zwitterion  (intracellular)
   Genes: HICON_06590 or MetaCyc_GJ9O_384_MONOMER

24. (R)-2-Methylmalate hydro-lyase, EC 4.2.1.35
   H2O + citraconate(2-) ⇌ D-citramalate(2-)  (intracellular)
   Genes: HICON_04110 or HICON_04120

Genes: HICON_06590, MetaCyc_GJ9O_384_MONOMER, HICON_01040, HICON_11890, MetaCyc_GJ9O_1715_MONOMER, HICON_04110, HICON_04120, HICON_04130, HICON_08060, MetaCyc_GJ9O_134_MONOMER, MetaCyc_GJ9O_135_MONOMER, HICON_04140, MetaCyc_GJ9O_136_MONOMER, HICON_06600, MetaCyc_GJ9O_385_MONOMER, HICON_00170, HICON_00180, HICON_06610, MetaCyc_GJ9O_1625_MONOMER, MetaCyc_GJ9O_1624_MONOMER

Subsystem: Valine, leucine and isoleucine biosynthesis